AGORA 1.03 Vibrio fluvialis PG41, a genome-scale metabolic model of Vibrio fluvialis PG41: subsystems with one or two reactions

1. 4 hydroxybenzoate carboxy lyase phenol forming
   4-hydroxybenzoate + H+ <=> CO2 + Phenol  (cytosol)
   Genes: g.210314.CDS.4642
Subsystem: Aminobenzoate degradation

1. 2 aminoethylphosphonate pyruvate transaminase
   (2-Aminoethyl)phosphonate + pyruvate => L-alanine + Phosphonoacetaldehyde  (cytosol)
   Genes: g.210314.CDS.1313
Subsystem: Phosphonate and phosphinate metabolism

1. formaldehyde dehydrogenase, EC 1.1.1, 1.1.1.284
   hydroxymethylglutathione + NAD+ <=> S-formylglutathionate(1-) + H+ + NADH  (cytosol)
   Genes: g.210314.CDS.324
2. S-(hydroxymethyl)glutathione:NADP+ oxidoreductase
   S-(hydroxymethyl)glutathione(1-) + NADP+ <=> S-formylglutathionate(1-) + H+ + NADPH  (cytosol)
   Genes: g.210314.CDS.324
Subsystem: Methane metabolism

1. Glucose-1-Phosphate Thymidylyltransferase, EC 2.7.7.24
   dTTP + D-Glucose 1-phosphate + H+ => dTDP-glucose(2-) + Diphosphate  (cytosol)
   Genes: g.210314.CDS.4343 or g.210314.CDS.597
2. DTDPglucose 4, 6-Dehydratase, EC 4.2.1.46
   dTDP-glucose(2-) => dTDP-4-dehydro-6-deoxy-alpha-D-glucose(2-) + H2O  (cytosol)
   Genes: g.210314.CDS.916 or g.210314.CDS.4352 or g.210314.CDS.516 or g.210314.CDS.4496
Subsystem: Nucleotide sugar metabolism

1. galactarate dehydratase, EC 4.2.1.42
   D-Galactarate => 5-Dehydro-4-deoxy-D-glucarate + H2O  (cytosol)
   Genes: g.210314.CDS.4496 or g.210314.CDS.4352 or g.210314.CDS.516 or g.210314.CDS.916
Subsystem: Ascorbate and aldarate metabolism

1. glutamyl-tRNA reductase, EC 1.2.1.70
   L-Glutamyl-tRNA(Glu) + H+ + NADPH => L-Glutamate 1-semialdehyde + NADP+ + tRNA (Glu)  (cytosol)
   Genes: g.210314.CDS.3266
2. Glutamyl-tRNA synthetase, EC 6.1.1, 6.1.1.17, 6.1.1.24
   ATP + L-glutamate(1-) + tRNA (Glu) => AMP + L-Glutamyl-tRNA(Glu) + Diphosphate  (cytosol)
   Genes: g.210314.CDS.3217
Subsystem: tRNA Charging

1. isochorismatase, EC 3.3.2.1
   H2O + Isochorismate => 2,3-Dihydro-2,3-dihydroxybenzoate + pyruvate  (cytosol)
   Genes: g.210314.CDS.1353 or g.210314.CDS.458 or g.210314.CDS.750
Subsystem: Biosynthesis of siderophore group nonribosomal peptides

1. 3-Sulfoalanine Carboxy-Lyase, EC 4.1.1.15, 4.1.1.29
   L-cysteate(1-) + H+ => CO2 + Taurine  (cytosol)
   Genes: g.210314.CDS.871
Subsystem: Taurine and hypotaurine metabolism

1. Sialidase, Cytosol (Neu2)
   GT1b + H2O => N-acetylneuraminate + GD1b  (cytosol)
   Genes: g.210314.CDS.884
Subsystem: O-Glycan degradation

1. phosphonoacetaldehyde hydrolase
   H2O + Phosphonoacetaldehyde => acetaldehyde + phosphate  (cytosol)
   Genes: g.210314.CDS.1091
Subsystem: Aminophosphonate metabolism

1. (R)-Pantetheine Amidohydrolase, EC 3.5.1.92
   H2O + pantetheine => cysteaminium + (R)-Pantothenate  (cytosol)
   Genes: g.210314.CDS.2510 or g.210314.CDS.133
Subsystem: CoA catabolism

1. NADPH protein-disulfide oxidoreductase
   NADP+ + Protein dithiol <=> H+ + NADPH + Protein disulfide  (cytosol)
   Genes: g.210314.CDS.1076
2. Peptide-methionine thioredoxin-disulfide S-oxidoreductase
   H2O + Peptide-L-methionine + Oxidized thioredoxin <=> Peptide-L-methionine (R)-S-oxide + Reduced thioredoxin  (cytosol)
   Genes: g.210314.CDS.400 or g.210314.CDS.3771 or g.210314.CDS.1753
Subsystem: Others

1. Retinol Dehydrogenase (All-Trans), EC 1.1.1.1, 1.1.1.105
   NAD+ + All-trans-Retinol <=> H+ + NADH + All-trans-Retinal  (cytosol)
   Genes: g.210314.CDS.775 or g.210314.CDS.39 or g.210314.CDS.2996 or g.210314.CDS.4485
Subsystem: Vitamin A metabolism

1. Palmitoyl Coenzyme A Hydrolase
   choloyl-CoA(4-) + H2O => Cholate + CoA + H+  (cytosol)
   Genes: g.210314.CDS.667
2. Alcohol Dehydrogenase Bile Acid Biosynthesis
   NAD+ + 5beta-cholestane-3alpha,7alpha,26-triol <=> H+ + NADH + 3alpha,7alpha-dihydroxy-5beta-cholestan-26-al  (cytosol)
   Genes: g.210314.CDS.775 or g.210314.CDS.2996 or g.210314.CDS.39 or g.210314.CDS.4485
Subsystem: Bile acid synthesis

1. RE1944, EC 2.7.7.63, 6.3.1.20
   ATP + Lipoate <=> lipoyl-AMP(1-) + Diphosphate  (cytosol)
   Genes: g.210314.CDS.1344 or g.210314.CDS.2403
Subsystem: Lipoate metabolism

1. Sedoheptulose 1,7-bisphosphate 1-phosphohydrolase
   H2O + Sedoheptulose 1,7-bisphosphate => phosphate + Sedoheptulose 7-phosphate  (cytosol)
   Genes: g.210314.CDS.2926
Subsystem: Carbon fixation in photosynthetic organisms

1. Se-Adenosylselenohomocysteine Hydrolase, EC 3.3.1.1
   H2O + Se-Adenosylselenohomocysteine => Adenosine + Selenohomocysteine  (cytosol)
   Genes: g.210314.CDS.1353 or g.210314.CDS.458 or g.210314.CDS.750
Subsystem: Selenoamino acid metabolism

1. Acetyl-CoA:acetoacetyl-CoA transferase, alpha subunit (EC 2.8.3.8)
   Naphthyl-2-methyl-succinic acid + Succinyl-CoA <=> Naphthyl-2-methyl-succinyl-CoA + Succinate  (cytosol)
   Genes: g.210314.CDS.540
Subsystem: Naphthalene degradation